One subsystem of AGORA 1.03 Bifidobacterium pseudolongum subsp. Pseudolongum DSM 20099, a genome-scale metabolic model of Bifidobacterium pseudolongum subsp. Pseudolongum DSM 20099: 146 reactions and 58 genes.

1. 1,2 diacylglycerol transport (extracellular to cytoplasm, n-C18:0)
   1,2-Diacyl-sn-glycerol (dioctadecanoyl, n-C18:0) [extracellular space] => 1,2-Diacyl-sn-glycerol (dioctadecanoyl, n-C18:0) [cytosol]

2. 2-Demethylmenaquinone 8 uptake via ABC transporter
   2-Demethylmenaquinone 8 [extracellular space] + ATP [cytosol] + H2O [cytosol] => 2-Demethylmenaquinone 8 [cytosol] + ADP [cytosol] + H+ [cytosol] + phosphate [cytosol]

3. 2-Oxobutanoate transport via proton symport, reversible
   2-Oxobutanoate [extracellular space] + H+ [extracellular space] <=> 2-Oxobutanoate [cytosol] + H+ [cytosol]

4. L-Dopa transport in via proton symport
   L-dopa [extracellular space] + H+ [extracellular space] => L-dopa [cytosol] + H+ [cytosol]

5. L-Dopa transport in via proton symport
   5-hydroxy-L-tryptophan [extracellular space] + H+ [extracellular space] => 5-hydroxy-L-tryptophan [cytosol] + H+ [cytosol]

6. Acetaldehyde Reversible Transport
   acetaldehyde [extracellular space] <=> acetaldehyde [cytosol]

7. N-Acetyl-D-glucosamine transport via PEP:Pyr PTS
   N-acetyl-D-glucosamine [extracellular space] + Phosphoenolpyruvate [cytosol] => N-acetyl-D-glucosamine 6-phosphate(2-) [cytosol] + pyruvate [cytosol]
   Genes: g.239965.CDS.1229 and g.239965.CDS.1126 and unknown genes

8. Acetate Reversible Transport via Proton Symport
   acetate [extracellular space] + H+ [extracellular space] <=> acetate [cytosol] + H+ [cytosol]

9. adenine transport in via proton symport, reversible
   Adenine [extracellular space] + H+ [extracellular space] <=> Adenine [cytosol] + H+ [cytosol]

10. L-alanyl-L-aspartate transport via ABC system
   L-alanyl-L-aspartate [extracellular space] + ATP [cytosol] + H2O [cytosol] => ADP [cytosol] + L-alanyl-L-aspartate [cytosol] + H+ [cytosol] + phosphate [cytosol]
   Genes: g.239965.CDS.623 or (g.239965.CDS.823 or g.239965.CDS.1434 or g.239965.CDS.1207)

11. L-alanyl-L-glutamine transport via ABC system
   L-alanyl-L-glutamine [extracellular space] + ATP [cytosol] + H2O [cytosol] => ADP [cytosol] + L-alanyl-L-glutamine [cytosol] + H+ [cytosol] + phosphate [cytosol]
   Genes: g.239965.CDS.623 or (g.239965.CDS.1207 or g.239965.CDS.1434 or g.239965.CDS.823)

12. L-alanyl-L-glutamate transport via ABC system
   L-alanyl-L-glutamate [extracellular space] + ATP [cytosol] + H2O [cytosol] => ADP [cytosol] + L-alanyl-L-glutamate [cytosol] + H+ [cytosol] + phosphate [cytosol]
   Genes: g.239965.CDS.623 or (g.239965.CDS.1434 or g.239965.CDS.823 or g.239965.CDS.1207)

13. L-alanylglycine transport via ABC system
   L-alanylglycine [extracellular space] + ATP [cytosol] + H2O [cytosol] => ADP [cytosol] + L-alanylglycine [cytosol] + H+ [cytosol] + phosphate [cytosol]
   Genes: g.239965.CDS.623 or (g.239965.CDS.823 or g.239965.CDS.1434 or g.239965.CDS.1207)

14. L-alanyl-L-histidine transport via ABC system
   L-alanyl-L-histidine [extracellular space] + ATP [cytosol] + H2O [cytosol] => ADP [cytosol] + L-alanyl-L-histidine [cytosol] + H+ [cytosol] + phosphate [cytosol]
   Genes: g.239965.CDS.623 or (g.239965.CDS.1207 or g.239965.CDS.1434 or g.239965.CDS.823)

15. L-alanyl-L-leucine transport via ABC system
   L-alanyl-L-leucine [extracellular space] + ATP [cytosol] + H2O [cytosol] => ADP [cytosol] + L-alanyl-L-leucine [cytosol] + H+ [cytosol] + phosphate [cytosol]
   Genes: g.239965.CDS.623 or (g.239965.CDS.1434 or g.239965.CDS.823 or g.239965.CDS.1207)

16. L-alanyl-L-threonine transport via ABC system
   L-alanyl-L-threonine [extracellular space] + ATP [cytosol] + H2O [cytosol] => ADP [cytosol] + L-alanyl-L-threonine [cytosol] + H+ [cytosol] + phosphate [cytosol]
   Genes: g.239965.CDS.623 or (g.239965.CDS.823 or g.239965.CDS.1434 or g.239965.CDS.1207)

17. L-Alanine Reversible Transport via Proton Symport
   L-alanine [extracellular space] + H+ [extracellular space] <=> L-alanine [cytosol] + H+ [cytosol]

18. arbutin transport via PEP:Pyr PTS
   Arbutin [extracellular space] + Phosphoenolpyruvate [cytosol] => Arbutin 6-phosphate [cytosol] + pyruvate [cytosol]
   Genes: g.239965.CDS.128 and g.239965.CDS.128 and g.239965.CDS.1229 and g.239965.CDS.1126 and g.239965.CDS.128

19. L-arabinose transport via ABC system, EC 3.6.3.17
   L-arabinose [extracellular space] + ATP [cytosol] + H2O [cytosol] => ADP [cytosol] + L-arabinose [cytosol] + H+ [cytosol] + phosphate [cytosol]
   Genes: (g.239965.CDS.1450 and (g.239965.CDS.953 or g.239965.CDS.1473) and (g.239965.CDS.1277 or g.239965.CDS.1028)) or g.239965.CDS.1540 or g.239965.CDS.1456 or g.239965.CDS.1299

20. L arginine transport in via proton symport
   L-argininium(1+) [extracellular space] + H+ [extracellular space] => L-argininium(1+) [cytosol] + H+ [cytosol]

21. Y+Lat2 Utilized Transport
   L-argininium(1+) [extracellular space] + Ornithine [cytosol] <=> L-argininium(1+) [cytosol] + Ornithine [extracellular space]
   Genes: g.239965.CDS.1042

22. ornithine transport via ABC system, EC 3.6.3.21
   ATP [cytosol] + H2O [cytosol] + Ornithine [extracellular space] => ADP [cytosol] + H+ [cytosol] + Ornithine [cytosol] + phosphate [cytosol]
   Genes: g.239965.CDS.84

23. L-asparagine reversible transport via proton symport
   L-asparagine [extracellular space] + H+ [extracellular space] <=> L-asparagine [cytosol] + H+ [cytosol]

24. L-aspartate reversible transport via proton symport
   L-aspartate(1-) [extracellular space] + H+ [extracellular space] <=> L-aspartate(1-) [cytosol] + H+ [cytosol]

25. Biotin transport via ABC system
   ATP [cytosol] + Biotin [extracellular space] + H2O [cytosol] => ADP [cytosol] + Biotin [cytosol] + H+ [cytosol] + phosphate [cytosol]
   Genes: g.239965.CDS.1381

26. Calcium transport via proton antiport, irreversible
   calcium(2+) [extracellular space] + H+ [cytosol] => calcium(2+) [cytosol] + H+ [extracellular space]
   Genes: unknown gene

27. cadmium transport out via ABC system, EC 3.6.3.3, 3.6.3.46
   ATP [cytosol] + Cadmium [cytosol] + H2O [cytosol] => ADP [cytosol] + Cadmium [extracellular space] + H+ [cytosol] + phosphate [cytosol]
   Genes: g.239965.CDS.1326 or g.239965.CDS.1302 or g.239965.CDS.145

28. cadmium transport out via antiport, reversible
   Cadmium [cytosol] + H+ [extracellular space] + potassium [extracellular space] <=> Cadmium [extracellular space] + H+ [cytosol] + potassium [cytosol]
   Genes: g.239965.CDS.288

29. potassium proton antiporter
   H+ [extracellular space] + potassium [cytosol] <=> H+ [cytosol] + potassium [extracellular space]
   Genes: g.239965.CDS.396 or g.239965.CDS.190

30. Zinc transport out via antiport
   H+ [extracellular space] + potassium [extracellular space] + Zinc [cytosol] <=> H+ [cytosol] + potassium [cytosol] + Zinc [extracellular space]
   Genes: g.239965.CDS.288

31. zinc transport via ABC system, EC 3.6.3.5
   ATP [cytosol] + H2O [cytosol] + Zinc [extracellular space] => ADP [cytosol] + H+ [cytosol] + phosphate [cytosol] + Zinc [cytosol]
   Genes: (g.239965.CDS.801 or g.239965.CDS.296) and g.239965.CDS.178 and g.239965.CDS.426

32. L-cysteinylglycine transport via ABC system
   ATP [cytosol] + L-cysteinylglycine [extracellular space] + H2O [cytosol] => ADP [cytosol] + L-cysteinylglycine [cytosol] + H+ [cytosol] + phosphate [cytosol]
   Genes: g.239965.CDS.623 or (g.239965.CDS.823 or g.239965.CDS.1434 or g.239965.CDS.1207)

33. CO2 Transporter via Diffusion
   CO2 [extracellular space] <=> CO2 [cytosol]
   Genes: unknown gene

34. cobalt transport in/out via permease (no H+)
   Co2+ [cytosol] <=> Co2+ [extracellular space]
   Genes: g.239965.CDS.157

35. cytosine transport in via proton symport
   cytosine [extracellular space] + H+ [extracellular space] => cytosine [cytosol] + H+ [cytosol]

36. L-cysteine reversible transport via proton symport
   L-cysteine [extracellular space] + H+ [extracellular space] <=> L-cysteine [cytosol] + H+ [cytosol]

37. Cytidine Transport in via Proton Symport, Reversible
   Cytidine [extracellular space] + H+ [extracellular space] <=> Cytidine [cytosol] + H+ [cytosol]

38. deoxyadenosine transport in via proton symport reversible
   2-deoxyadenosine [extracellular space] + H+ [extracellular space] <=> 2-deoxyadenosine [cytosol] + H+ [cytosol]

39. Dextrin uptake via ABC transporter
   ATP [cytosol] + Dextrin [extracellular space] + H2O [cytosol] => ADP [cytosol] + Dextrin [cytosol] + H+ [cytosol] + phosphate [cytosol]

40. Deoxyguanosine transport via proton symport reversible
   Deoxyguanosine [extracellular space] + H+ [extracellular space] <=> Deoxyguanosine [cytosol] + H+ [cytosol]

41. Dopamine transport out via proton symport
   dopaminium(1+) [cytosol] + H+ [cytosol] => dopaminium(1+) [extracellular space] + H+ [extracellular space]

42. Ethanol Reversible Transport
   ethanol [extracellular space] <=> ethanol [cytosol]

43. iron (II) transport via ABC system
   ATP [cytosol] + Fe2+ [extracellular space] + H2O [cytosol] => ADP [cytosol] + Fe2+ [cytosol] + H+ [cytosol] + phosphate [cytosol]
   Genes: g.239965.CDS.870

44. Fe2 NAD oxidoreductase
   2 Fe2+ + H+ + NAD+ <=> 2 Fe3+ + NADH  (cytosol)
   Genes: g.239965.CDS.1506

45. iron (III) transport via ABC system, EC 3.6.3.30
   ATP [cytosol] + Fe3+ [extracellular space] + H2O [cytosol] => ADP [cytosol] + Fe3+ [cytosol] + H+ [cytosol] + phosphate [cytosol]
   Genes: unknown gene

46. Folate transport via proton simport
   Folate [extracellular space] + H+ [extracellular space] <=> Folate [cytosol] + H+ [cytosol]
   Genes: unknown gene

47. formate transport in via proton symport
   Formate [extracellular space] + H+ [extracellular space] <=> Formate [cytosol] + H+ [cytosol]

48. D-fructose transport via PEP:Pyr PTS
   D-Fructose [extracellular space] + Phosphoenolpyruvate [cytosol] => D-Fructose 1-phosphate [cytosol] + pyruvate [cytosol]
   Genes: g.239965.CDS.1229 and unknown genes and g.239965.CDS.1126 and unknown gene

49. Galactitol transport via PEP:Pyr PTS
   galactitol [extracellular space] + Phosphoenolpyruvate [cytosol] => Galactitol 1-phosphate [cytosol] + pyruvate [cytosol]
   Genes: unknown genes and g.239965.CDS.1126 and unknown gene and g.239965.CDS.1229

50. D-galactose transport via ABC system, EC 3.6.3.17
   ATP [cytosol] + D-Galactose [extracellular space] + H2O [cytosol] => ADP [cytosol] + D-Galactose [cytosol] + H+ [cytosol] + phosphate [cytosol]

51. D-glucosamine transport via PEP:Pyr PTS
   D-Glucosamine [extracellular space] + Phosphoenolpyruvate [cytosol] => D-Glucosamine 6-phosphate [cytosol] + pyruvate [cytosol]
   Genes: g.239965.CDS.1229 and g.239965.CDS.1126

52. Glycoaldehydye reversible transport
   glycolaldehyde [extracellular space] <=> glycolaldehyde [cytosol]

53. D-glucose transport via ABC system, EC 3.6.3.17
   ATP [cytosol] + D-glucose [extracellular space] + H2O [cytosol] => ADP [cytosol] + D-glucose [cytosol] + H+ [cytosol] + phosphate [cytosol]
   Genes: (g.239965.CDS.953 or g.239965.CDS.1473) and g.239965.CDS.1450 and (g.239965.CDS.1277 or g.239965.CDS.1028)

54. D-glucose transport via PEP:Pyr PTS
   D-glucose [extracellular space] + Phosphoenolpyruvate [cytosol] => D-Glucose 6-phosphate [cytosol] + pyruvate [cytosol]
   Genes: unknown gene and g.239965.CDS.1229 and unknown gene and g.239965.CDS.1126 and unknown gene

55. L-glutamine reversible transport via proton symport
   L-glutamine [extracellular space] + H+ [extracellular space] <=> L-glutamine [cytosol] + H+ [cytosol]

56. L-glutamate transport via proton symport, reversible
   L-glutamate(1-) [extracellular space] + H+ [extracellular space] <=> L-glutamate(1-) [cytosol] + H+ [cytosol]

57. Glycyl-L-asparagine transport via ABC system
   ATP [cytosol] + Glycyl-L-asparagine [extracellular space] + H2O [cytosol] => ADP [cytosol] + Glycyl-L-asparagine [cytosol] + H+ [cytosol] + phosphate [cytosol]
   Genes: g.239965.CDS.623 or (g.239965.CDS.1207 or g.239965.CDS.823 or g.239965.CDS.1434)

58. Glycyl-L-aspartate transport via ABC system
   ATP [cytosol] + Glycyl-L-aspartate [extracellular space] + H2O [cytosol] => ADP [cytosol] + Glycyl-L-aspartate [cytosol] + H+ [cytosol] + phosphate [cytosol]
   Genes: g.239965.CDS.623 or (g.239965.CDS.823 or g.239965.CDS.1434 or g.239965.CDS.1207)

59. Gly-Cys ABC transporter
   ATP [cytosol] + Gly-Cys [extracellular space] + H2O [cytosol] => ADP [cytosol] + Gly-Cys [cytosol] + H+ [cytosol] + phosphate [cytosol]
   Genes: g.239965.CDS.623 or (g.239965.CDS.1434 or g.239965.CDS.823 or g.239965.CDS.1207)

60. Glycerol Transport via Channel
   Glycerol [cytosol] <=> Glycerol [extracellular space]
   Genes: g.239965.CDS.1144

61. Glycyl-L-glutamine transport via ABC system
   ATP [cytosol] + Glycyl-L-glutamine [extracellular space] + H2O [cytosol] => ADP [cytosol] + Glycyl-L-glutamine [cytosol] + H+ [cytosol] + phosphate [cytosol]
   Genes: g.239965.CDS.623 or (g.239965.CDS.1207 or g.239965.CDS.823 or g.239965.CDS.1434)

62. Glycyl-L-glutamate transport via ABC system
   ATP [cytosol] + Glycyl-L-glutamate [extracellular space] + H2O [cytosol] => ADP [cytosol] + Glycyl-L-glutamate [cytosol] + H+ [cytosol] + phosphate [cytosol]
   Genes: g.239965.CDS.623 or (g.239965.CDS.1207 or g.239965.CDS.823 or g.239965.CDS.1434)

63. Transport of Glycylleucine by the Apical Pept1 Amino Acid Transporters
   Glycylleucine [extracellular space] + H+ [extracellular space] => Glycylleucine [cytosol] + H+ [cytosol]
   Genes: g.239965.CDS.623 or (g.239965.CDS.1434 or g.239965.CDS.823 or g.239965.CDS.1207)

64. Glycyl-L-methionine transport via ABC system
   ATP [cytosol] + Glycyl-L-methionine [extracellular space] + H2O [cytosol] => ADP [cytosol] + Glycyl-L-methionine [cytosol] + H+ [cytosol] + phosphate [cytosol]
   Genes: g.239965.CDS.623 or (g.239965.CDS.1207 or g.239965.CDS.823 or g.239965.CDS.1434)

65. Glycyl-L-phenylalanine transport via ABC system
   ATP [cytosol] + Glycylphenylalanine [extracellular space] + H2O [cytosol] => ADP [cytosol] + Glycylphenylalanine [cytosol] + H+ [cytosol] + phosphate [cytosol]
   Genes: g.239965.CDS.623 or (g.239965.CDS.1207 or g.239965.CDS.823 or g.239965.CDS.1434)

66. Glycyl-L-proline transport via ABC system
   ATP [cytosol] + Glycylproline [extracellular space] + H2O [cytosol] => ADP [cytosol] + Glycylproline [cytosol] + H+ [cytosol] + phosphate [cytosol]
   Genes: g.239965.CDS.623 or (g.239965.CDS.1207 or g.239965.CDS.823 or g.239965.CDS.1434)

67. Glycyl-L-tyrosine transport via ABC system
   ATP [cytosol] + Glycyl-L-tyrosine [extracellular space] + H2O [cytosol] => ADP [cytosol] + Glycyl-L-tyrosine [cytosol] + H+ [cytosol] + phosphate [cytosol]
   Genes: g.239965.CDS.623 or (g.239965.CDS.1434 or g.239965.CDS.823 or g.239965.CDS.1207)

68. Glycine Reversible Transport via Proton Symport
   Glycine [extracellular space] + H+ [extracellular space] <=> Glycine [cytosol] + H+ [cytosol]

69. Transport of Guanine
   Guanine [extracellular space] <=> Guanine [cytosol]

70. guanine transport in via proton symport
   Guanine [extracellular space] + H+ [extracellular space] => Guanine [cytosol] + H+ [cytosol]

71. H2O Transport via Diffusion
   H2O [extracellular space] <=> H2O [cytosol]
   Genes: unknown gene

72. Heme transport via ABC system, EC 3.6.3.41
   ATP [cytosol] + H2O [cytosol] + Protoheme [extracellular space] => ADP [cytosol] + H+ [cytosol] + Protoheme [cytosol] + phosphate [cytosol]
   Genes: unknown gene

73. Mercury (Hg+2) ABC transporter
   ATP [cytosol] + H2O [cytosol] + Hg2+ [cytosol] => ADP [cytosol] + H+ [cytosol] + Hg2+ [extracellular space] + phosphate [cytosol]
   Genes: g.239965.CDS.145 or g.239965.CDS.1326 or g.239965.CDS.1302

74. Histamine transport out via proton symport
   H+ [cytosol] + histamium [cytosol] => H+ [extracellular space] + histamium [extracellular space]

75. L-histidine reversible transport via proton symport
   H+ [extracellular space] + L-histidine [extracellular space] <=> H+ [cytosol] + L-histidine [cytosol]

76. Hypoxanthine transport irreversible
   Hypoxanthine [extracellular space] => Hypoxanthine [cytosol]
   Genes: g.239965.CDS.504

77. L-isoleucine reversible transport via proton symport
   H+ [extracellular space] + L-isoleucine [extracellular space] <=> H+ [cytosol] + L-isoleucine [cytosol]
   Genes: g.239965.CDS.368

78. Indole-3-acetate transport in via proton symport reversible
   H+ [extracellular space] + indole-3-acetate [extracellular space] <=> H+ [cytosol] + indole-3-acetate [cytosol]

79. lactose transport via ABC system (import)
   ATP [cytosol] + H2O [cytosol] + Lactose [extracellular space] => ADP [cytosol] + H+ [cytosol] + Lactose [cytosol] + phosphate [cytosol]

80. L-leucine reversible transport via proton symport
   H+ [extracellular space] + L-leucine [extracellular space] <=> H+ [cytosol] + L-leucine [cytosol]
   Genes: g.239965.CDS.368

81. L-lysine transport via ABC system, EC 3.6.3.21
   ATP [cytosol] + H2O [cytosol] + L-lysinium(1+) [extracellular space] => ADP [cytosol] + H+ [cytosol] + L-lysinium(1+) [cytosol] + phosphate [cytosol]
   Genes: g.239965.CDS.84

82. L-Lactate Reversible Transport via Proton Symport
   H+ [extracellular space] + (S)-lactate [extracellular space] <=> H+ [cytosol] + (S)-lactate [cytosol]

83. maltohexaose transport via ABC system
   ATP [cytosol] + H2O [cytosol] + Maltohexaose [extracellular space] => ADP [cytosol] + H+ [cytosol] + Maltohexaose [cytosol] + phosphate [cytosol]
   Genes: g.239965.CDS.981 or (g.239965.CDS.1373 or g.239965.CDS.600) or g.239965.CDS.1218 or (g.239965.CDS.168 or g.239965.CDS.1236)

84. Maltotriose transport via ABC system, EC 3.6.3
   ATP [cytosol] + H2O [cytosol] + maltotriose [extracellular space] => ADP [cytosol] + H+ [cytosol] + maltotriose [cytosol] + phosphate [cytosol]
   Genes: g.239965.CDS.1218 and (g.239965.CDS.168 or g.239965.CDS.1236) and g.239965.CDS.981 and (g.239965.CDS.1373 or g.239965.CDS.600)

85. maltose transport via ABC system, EC 3.6.3.19
   ATP [cytosol] + H2O [cytosol] + Maltose [extracellular space] => ADP [cytosol] + H+ [cytosol] + Maltose [cytosol] + phosphate [cytosol]
   Genes: g.239965.CDS.1218 or ((g.239965.CDS.1277 or g.239965.CDS.1028) and (g.239965.CDS.1473 or g.239965.CDS.953) and g.239965.CDS.1450) or ((g.239965.CDS.168 or g.239965.CDS.1236) and g.239965.CDS.981 and (g.239965.CDS.1373 or g.239965.CDS.600))

86. maltose transport via PEP:Pyr PTS
   Maltose [extracellular space] + Phosphoenolpyruvate [cytosol] => Maltose 6-phosphate [cytosol] + pyruvate [cytosol]
   Genes: unknown gene and g.239965.CDS.1229 and unknown gene and g.239965.CDS.1126

87. mannotriose transport via ABC transporter
   ATP [cytosol] + H2O [cytosol] + mannotriose (beta-1,4) [extracellular space] => ADP [cytosol] + H+ [cytosol] + mannotriose (beta-1,4) [cytosol] + phosphate [cytosol]

88. mannose transport via ABC transporter
   ATP [cytosol] + H2O [cytosol] + D-Mannose [extracellular space] => ADP [cytosol] + H+ [cytosol] + D-Mannose [cytosol] + phosphate [cytosol]

89. D-mannose transport via PEP:Pyr PTS
   D-Mannose [extracellular space] + Phosphoenolpyruvate [cytosol] => D-Mannose 6-phosphate [cytosol] + pyruvate [cytosol]
   Genes: unknown gene and g.239965.CDS.1229 and unknown gene and g.239965.CDS.1126 and unknown gene

90. melibiose transport via ABC system (import)
   ATP [cytosol] + H2O [cytosol] + Melibiose [extracellular space] => ADP [cytosol] + H+ [cytosol] + Melibiose [cytosol] + phosphate [cytosol]

91. L-methionyl-L-alanine transport via ABC system
   ATP [cytosol] + H2O [cytosol] + L-methionyl-L-alanine [extracellular space] => ADP [cytosol] + H+ [cytosol] + L-methionyl-L-alanine [cytosol] + phosphate [cytosol]
   Genes: g.239965.CDS.623 or (g.239965.CDS.1434 or g.239965.CDS.823 or g.239965.CDS.1207)

92. D-methionine transport via ABC system
   ATP [cytosol] + H2O [cytosol] + D-Methionine [extracellular space] => ADP [cytosol] + H+ [cytosol] + D-Methionine [cytosol] + phosphate [cytosol]
   Genes: unknown gene and (g.239965.CDS.732 or g.239965.CDS.221) and (g.239965.CDS.924 or g.239965.CDS.648)

93. L-methionine S-oxide transport via ABC system
   ATP [cytosol] + H2O [cytosol] + L-Methionine Sulfoxide [extracellular space] => ADP [cytosol] + H+ [cytosol] + L-Methionine Sulfoxide [cytosol] + phosphate [cytosol]
   Genes: (g.239965.CDS.924 or g.239965.CDS.648) and (g.239965.CDS.732 or g.239965.CDS.221) and unknown gene

94. L-methionine-S-oxide reductase, reversible
   L-Methionine Sulfoxide + Reduced thioredoxin <=> H2O + L-methionine + Oxidized thioredoxin  (cytosol)
   Genes: g.239965.CDS.454

95. L-methionine reversible transport via proton symport
   H+ [extracellular space] + L-methionine [extracellular space] <=> H+ [cytosol] + L-methionine [cytosol]

96. L-methionine R-oxide transport via ABC system
   ATP [cytosol] + H2O [cytosol] + L-methionine-R-sulfoxide [extracellular space] => ADP [cytosol] + H+ [cytosol] + L-methionine-R-sulfoxide [cytosol] + phosphate [cytosol]
   Genes: unknown gene and (g.239965.CDS.648 or g.239965.CDS.924) and (g.239965.CDS.732 or g.239965.CDS.221)

97. L-methionine transport via ABC system
   ATP [cytosol] + H2O [cytosol] + L-methionine [extracellular space] => ADP [cytosol] + H+ [cytosol] + L-methionine [cytosol] + phosphate [cytosol]
   Genes: unknown gene and (g.239965.CDS.732 or g.239965.CDS.221) and (g.239965.CDS.924 or g.239965.CDS.648)

98. Menaquinone Secretion/ Uptake (Menaquinone 8)
   Menaquinone 8 [cytosol] <=> Menaquinone 8 [extracellular space]

99. mannitol transport via PEP:Pyr PTS
   D-Mannitol [extracellular space] + Phosphoenolpyruvate [cytosol] => D-Mannitol 1-phosphate [cytosol] + pyruvate [cytosol]
   Genes: unknown gene and g.239965.CDS.1229 and unknown gene and g.239965.CDS.1126 and unknown gene

100. manganese transport in via proton symport
   H+ [extracellular space] + Mn2+ [extracellular space] => H+ [cytosol] + Mn2+ [cytosol]
   Genes: g.239965.CDS.1400

101. Nicotinic acid transport by proton symport reversible
   H+ [cytosol] + Nicotinate [cytosol] <=> H+ [extracellular space] + Nicotinate [extracellular space]

102. Sodium Proton Antiporter (H:Na Is 1:1)
   H+ [extracellular space] + Sodium [cytosol] <=> H+ [cytosol] + Sodium [extracellular space]
   Genes: g.239965.CDS.516 or g.239965.CDS.944 or (g.239965.CDS.944 and unknown gene)

103. Transport of Ammonium ion
   Ammonium [extracellular space] <=> Ammonium [cytosol]
   Genes: g.239965.CDS.1263

104. O2 Transport (Diffusion)
   O2 [extracellular space] <=> O2 [cytosol]
   Genes: unknown gene

105. Lead (Pb+2) ABC transporter
   ATP [cytosol] + H2O [cytosol] + Lead [cytosol] => ADP [cytosol] + H+ [cytosol] + Lead [extracellular space] + phosphate [cytosol]
   Genes: g.239965.CDS.1326 or g.239965.CDS.1302 or g.239965.CDS.145

106. L-phenylalanine reversible transport via proton symport
   H+ [extracellular space] + L-phenylalanine [extracellular space] <=> H+ [cytosol] + L-phenylalanine [cytosol]
   Genes: g.239965.CDS.1122 and unknown gene

107. phosphate transport via ABC system, EC 3.6.3.27
   ATP [cytosol] + H2O [cytosol] + phosphate [extracellular space] => ADP [cytosol] + H+ [cytosol] + 2 phosphate [cytosol]
   Genes: g.239965.CDS.483 and g.239965.CDS.713 and g.239965.CDS.858 and g.239965.CDS.181

108. Pantothenate transport via ECF transporter
   ATP [cytosol] + H2O [cytosol] + (R)-Pantothenate [extracellular space] => ADP [cytosol] + H+ [cytosol] + phosphate [cytosol] + (R)-Pantothenate [cytosol]

109. propionate transporter, irreversible
   propionate [cytosol] => propionate [extracellular space]

110. L-Proline Reversible Transport via Proton Symport
   H+ [extracellular space] + L-proline [extracellular space] <=> H+ [cytosol] + L-proline [cytosol]

111. Pyridoxamine transport via ECF transporter
   ATP [cytosol] + H2O [cytosol] + Pyridoxamine [extracellular space] => ADP [cytosol] + H+ [cytosol] + phosphate [cytosol] + Pyridoxamine [cytosol]

112. Pyridoxine transport via ECF transporter
   ATP [cytosol] + H2O [cytosol] + Pyridoxine [extracellular space] => ADP [cytosol] + H+ [cytosol] + phosphate [cytosol] + Pyridoxine [cytosol]

113. Pyridoxal transport via ECF transporter
   ATP [cytosol] + H2O [cytosol] + Pyridoxal [extracellular space] => ADP [cytosol] + H+ [cytosol] + phosphate [cytosol] + Pyridoxal [cytosol]

114. Ubiquinone-8 uptake via ABC transporter
   ATP [cytosol] + H2O [cytosol] + Ubiquinone-8 [extracellular space] => ADP [cytosol] + H+ [cytosol] + phosphate [cytosol] + Ubiquinone-8 [cytosol]

115. raffinose transport via ABC system (import)
   ATP [cytosol] + H2O [cytosol] + Raffinose [extracellular space] => ADP [cytosol] + H+ [cytosol] + phosphate [cytosol] + Raffinose [cytosol]

116. riboflavin transport in via proton symport reversible
   H+ [extracellular space] + Riboflavin [extracellular space] <=> H+ [cytosol] + Riboflavin [cytosol]
   Genes: g.239965.CDS.547

117. D-ribose transport via ABC system, EC 3.6.3.17
   ATP [cytosol] + H2O [cytosol] + D-ribose [extracellular space] => ADP [cytosol] + H+ [cytosol] + phosphate [cytosol] + D-ribose [cytosol]

118. salicin transport via PEP:Pyr PTS
   Phosphoenolpyruvate [cytosol] + Salicin [extracellular space] => pyruvate [cytosol] + Salicin 6-phosphate [cytosol]
   Genes: g.239965.CDS.1126 and g.239965.CDS.128 and g.239965.CDS.1229 and g.239965.CDS.128 and g.239965.CDS.128

119. D sorbitol transport via PEPPyr PTS
   Phosphoenolpyruvate [cytosol] + D-glucitol [extracellular space] => pyruvate [cytosol] + D-Sorbitol 6-phosphate [cytosol]
   Genes: unknown genes and g.239965.CDS.1126 and unknown gene and g.239965.CDS.1229

120. L-serine reversible transport via proton symport
   H+ [extracellular space] + L-serine [extracellular space] <=> H+ [cytosol] + L-serine [cytosol]

121. Siroheme transport via ABC system
   ATP [cytosol] + H2O [cytosol] + Siroheme [extracellular space] => ADP [cytosol] + H+ [cytosol] + phosphate [cytosol] + Siroheme [cytosol]

122. sulfate transport in via proton symport
   H+ [extracellular space] + sulfate [extracellular space] <=> H+ [cytosol] + sulfate [cytosol]
   Genes: unknown gene

123. spermidine transport via ABC system, EC 3.6.3.31
   ATP [cytosol] + H2O [cytosol] + Spermidine [extracellular space] => ADP [cytosol] + H+ [cytosol] + phosphate [cytosol] + Spermidine [cytosol]
   Genes: unknown gene

124. Dopamine transport out via proton symport
   H+ [cytosol] + serotonin(1+) [cytosol] => H+ [extracellular space] + serotonin(1+) [extracellular space]

125. stachyose transport via ABC system (import)
   ATP [cytosol] + H2O [cytosol] + Stachyose [extracellular space] => ADP [cytosol] + H+ [cytosol] + phosphate [cytosol] + Stachyose [cytosol]

126. succinate transport via proton symport
   H+ [extracellular space] + Succinate [extracellular space] <=> H+ [cytosol] + Succinate [cytosol]

127. sucrose transport via PEP:Pyr PTS
   Phosphoenolpyruvate [cytosol] + Sucrose [extracellular space] => pyruvate [cytosol] + Sucrose 6-phosphate [cytosol]
   Genes: unknown genes and g.239965.CDS.1126 and g.239965.CDS.1229

128. Thymidine Transport in via Proton Symport Reversible
   H+ [extracellular space] + Thymidine [extracellular space] <=> H+ [cytosol] + Thymidine [cytosol]

129. thiamine transport via ABC system
   ATP [cytosol] + H2O [cytosol] + Thiamin [extracellular space] => ADP [cytosol] + H+ [cytosol] + phosphate [cytosol] + Thiamin [cytosol]
   Genes: unknown genes and g.239965.CDS.672

130. L-threonine reversible transport via proton symport
   H+ [extracellular space] + L-threonine [extracellular space] <=> H+ [cytosol] + L-threonine [cytosol]

131. trehalose transport via PEP:Pyr PTS, EC 2.7.1.69
   Phosphoenolpyruvate [cytosol] + Trehalose [extracellular space] => pyruvate [cytosol] + alpha,alpha-Trehalose 6-phosphate [cytosol]
   Genes: unknown gene and g.239965.CDS.1126 and unknown gene and g.239965.CDS.1229

132. L-tryptophan reversible transport via proton symport
   H+ [extracellular space] + L-tryptophan [extracellular space] <=> H+ [cytosol] + L-tryptophan [cytosol]
   Genes: g.239965.CDS.1122

133. Tryptamine transport out via proton symport
   H+ [cytosol] + tryptaminium [cytosol] => H+ [extracellular space] + tryptaminium [extracellular space]

134. Tetradecanoate transport via proton symport
   H+ [extracellular space] + tetradecanoate (n-C14:0) [extracellular space] => H+ [cytosol] + tetradecanoate (n-C14:0) [cytosol]
   Genes: unknown gene

135. Tyramine transport in via proton symport reversible
   H+ [extracellular space] + tyraminium [extracellular space] <=> H+ [cytosol] + tyraminium [cytosol]

136. L-tyrosine reversible transport via proton symport
   H+ [extracellular space] + L-tyrosine [extracellular space] <=> H+ [cytosol] + L-tyrosine [cytosol]
   Genes: g.239965.CDS.1122

137. uracil transport in via proton symport
   H+ [extracellular space] + uracil [extracellular space] => H+ [cytosol] + uracil [cytosol]

138. Uridine Transport in via Proton Symport Reversible
   H+ [extracellular space] + Uridine [extracellular space] <=> H+ [cytosol] + Uridine [cytosol]

139. L-valine reversible transport via proton symport
   H+ [extracellular space] + L-valine [extracellular space] <=> H+ [cytosol] + L-valine [cytosol]
   Genes: g.239965.CDS.368

140. xanthine transport in via proton symport
   H+ [extracellular space] + Xanthine [extracellular space] => H+ [cytosol] + Xanthine [cytosol]
   Genes: g.239965.CDS.297

141. D-xylose transport via ABC system
   ATP [cytosol] + H2O [cytosol] + aldehydo-D-xylose [extracellular space] => ADP [cytosol] + H+ [cytosol] + phosphate [cytosol] + aldehydo-D-xylose [cytosol]

142. Major Facilitator(MFS) TCDB:2.A.1.14.6
   Chloride [extracellular space] <=> Chloride [cytosol]
   Genes: g.239965.CDS.471

143. Copper transport via ABC system, EC 3.6.3.4
   ATP [cytosol] + Cu2+ [extracellular space] + H2O [cytosol] => ADP [cytosol] + Cu2+ [cytosol] + H+ [cytosol] + phosphate [cytosol]
   Genes: g.239965.CDS.1326 or g.239965.CDS.1302 or g.239965.CDS.145

144. Copper export via ATPase, EC 3.6.3, 3.6.3.4
   ATP [cytosol] + Cu2+ [cytosol] + H2O [cytosol] => ADP [cytosol] + Cu2+ [extracellular space] + H+ [cytosol] + phosphate [cytosol]
   Genes: g.239965.CDS.145 or g.239965.CDS.1326 or g.239965.CDS.1302

145. magnesium transport via ABC system, EC 3.6.3.2
   ATP [cytosol] + H2O [cytosol] + magnesium [extracellular space] => ADP [cytosol] + H+ [cytosol] + magnesium [cytosol] + phosphate [cytosol]
   Genes: unknown gene

146. magnesium transport in/out via permease (no H+)
   magnesium [cytosol] <=> magnesium [extracellular space]
   Genes: g.239965.CDS.157

Subsystem: Transport, extracellular